One subsystem of filtered-Reactions.tbl (DriesClose/Validation-PaRMMoSaHN), a genome-scale metabolic model of an organism or community that the file does not name: 46 reactions and 8 genes.

reaction | equation | compartment | EC | gene rule | PMID
Dodecanoyl-[acyl-carrier protein]:malonyl-CoA C-acyltransferase(decarboxylating, oxoacyl- and enoyl-reducing) | H+ + NADH + (2E)-Dodecenoyl-[acp] → NAD + Dodecanoyl-ACP | cytosol | 1.3.1.9 | KDHFCO_02875 or KDHFCO_09475 | -
dodecanoyl-[acyl-carrier-protein]:malonyl-[acyl-carrier-protein] C-acyltransferase (decarboxylating) | H+ + Dodecanoyl-ACP + Malonyl-acyl-carrierprotein- → CO2 + 3-oxotetradecanoyl-acp + ACP | cytosol | 2.3.1.180 | KDHFCO_09245 or KDHFCO_09265 or KDHFCO_09475 | -
Dodecanoyl-[acyl-carrier-protein] hydrolase | H2O + Dodecanoyl-ACP → H+ + ACP + ddca | cytosol | 3.1.2.21 | KDHFCO_08800 or KDHFCO_08985 | -
(3R)-3-Hydroxybutanoyl-[acyl-carrier-protein] hydro-lyase | (R)-3-Hydroxybutanoyl-[acyl-carrier protein] → H2O + But-2-enoyl-[acyl-carrier protein] | cytosol | 4.2.1.59, 4.2.1.58, 4.2.1.60, 4.2.1.61 | KDHFCO_02870 or KDHFCO_09235 | -
Butyryl-[acyl-carrier protein]:malonyl-CoA C-acyltransferase(decarboxylating, oxoacyl- and enoyl-reducing) | H+ + NADH + But-2-enoyl-[acyl-carrier protein] → NAD + Butyryl-ACP | cytosol | 1.3.1.9 | KDHFCO_02875 or KDHFCO_09475 | -
butyryl-[acyl-carrier protein]:malonyl-[acyl-carrier-protein] C-acyltransferase (decarboxylating) | H+ + Butyryl-ACP + Malonyl-acyl-carrierprotein- → CO2 + 3-Oxohexanoyl-[acp] + ACP | cytosol | 2.3.1.180 | KDHFCO_09245 or KDHFCO_09265 or KDHFCO_09475 | -
3-hydroxyacyl-[acyl-carrier-protein] dehydratase (n-C4:0) | (R)-3-Hydroxyacyl-[acyl-carrier protein] ⇌ H2O + But-2-enoyl-[acyl-carrier protein] | cytosol | 4.2.1.59, 4.2.1.58, 4.2.1.60, 4.2.1.61 | KDHFCO_02870 or KDHFCO_09235 | -
(3R)-3-Hydroxybutanoyl-[acyl-carrier-protein] hydro-lyase | D-3-Hydroxyhexanoyl-[acp] ⇌ H2O + (2E)-Hexenoyl-[acp] | cytosol | 4.2.1.59, 4.2.1.58, 4.2.1.60, 4.2.1.61 | KDHFCO_02870 or KDHFCO_09235 or KDHFCO_09475 | -
Hexanoyl-[acyl-carrier protein]:malonyl-CoA C-acyltransferase(decarboxylating, oxoacyl- and enoyl-reducing) | H+ + NADH + (2E)-Hexenoyl-[acp] → NAD + Hexanoyl-ACP | cytosol | 1.3.1.9 | KDHFCO_02875 or KDHFCO_09475 | -
hexanoyl-[acyl-carrier protein]:malonyl-[acyl-carrier-protein] C-acyltransferase (decarboxylating) | H+ + Hexanoyl-ACP + Malonyl-acyl-carrierprotein- → CO2 + 3-oxooctanoyl-acp + ACP | cytosol | 2.3.1.180 | KDHFCO_09245 or KDHFCO_09265 or KDHFCO_09475 | -
(3R)-3-Hydroxypalmitoyl-[acyl-carrier-protein] hydro-lyase | R-3-hydroxypalmitoyl-acyl-carrierprotein- ⇌ H2O + (2E)-Hexadecenoyl-[acp] | cytosol | 4.2.1.59, 4.2.1.58, 4.2.1.60, 4.2.1.61 | KDHFCO_02870 or KDHFCO_09235 or KDHFCO_09475 | -
Hexadecanoyl-[acyl-carrier protein]:malonyl-CoA C-acyltransferase(decarboxylating, oxoacyl- and enoyl-reducing) | H+ + NADH + (2E)-Hexadecenoyl-[acp] → NAD + hexadecanoyl-acp | cytosol | 1.3.1.9 | KDHFCO_02875 or KDHFCO_09475 | -
trans hexadecenoyl-[acp] reductase | H+ + NADH + (2E)-Hexadecenoyl-[acp] → NAD + Palmitoyl-ACP | cytosol | 1.3.1.9 | KDHFCO_02875 | -
3-oxoacyl-[acyl-carrier-protein] synthase (n-C18:0) | H+ + Malonyl-acyl-carrierprotein- + Palmitoyl-ACP → CO2 + ACP + 3-Oxooctadecanoyl-[acyl-carrier protein] | cytosol | 2.3.1.179, 2.3.1.41 | KDHFCO_09245 | -
(3R)-3-Hydroxybutanoyl-[acyl-carrier-protein] hydro-lyase | (R)-3-Hydroxydecanoyl-[acyl-carrier protein] ⇌ H2O + (2E)-Decenoyl-[acp] | cytosol | 4.2.1.59, 4.2.1.58, 4.2.1.60, 4.2.1.61 | KDHFCO_02870 or KDHFCO_09235 or KDHFCO_09475 | -
Decanoyl-[acyl-carrier protein]:malonyl-CoA C-acyltransferase(decarboxylating, oxoacyl- and enoyl-reducing) | H+ + NADH + (2E)-Decenoyl-[acp] → NAD + Decanoyl-ACP | cytosol | 1.3.1.9 | KDHFCO_02875 or KDHFCO_09475 | -
Decanoyl-[acyl-carrier protein]:malonyl-[acyl-carrier-protein] C-acyltransferase (decarboxylating) | H+ + Decanoyl-ACP + Malonyl-acyl-carrierprotein- → CO2 + 3-oxododecanoyl-acp + ACP | cytosol | 2.3.1.180 | KDHFCO_09245 or KDHFCO_09265 or KDHFCO_09475 | -
(3R)-3-Hydroxybutanoyl-[acyl-carrier-protein] hydro-lyase | (R)-3-Hydroxyoctanoyl-[acyl-carrier protein] → H2O + (2E)-Octenoyl-[acp] | cytosol | 4.2.1.59, 4.2.1.58, 4.2.1.60, 4.2.1.61 | KDHFCO_02870 or KDHFCO_09235 or KDHFCO_09475 | -
Octanoyl-[acyl-carrier protein]:malonyl-CoA C-acyltransferase(decarboxylating, oxoacyl- and enoyl-reducing) | H+ + NADH + (2E)-Octenoyl-[acp] → NAD + Octanoyl-ACP | cytosol | 1.3.1.9 | KDHFCO_02875 or KDHFCO_09475 | -
Octanoyl-[acyl-carrier protein]:malonyl-[acyl-carrier-protein] C-acyltransferase (decarboxylating) | H+ + Octanoyl-ACP + Malonyl-acyl-carrierprotein- → CO2 + 3-oxodecanoyl-acp + ACP | cytosol | 2.3.1.180 | KDHFCO_09245 or KDHFCO_09265 or KDHFCO_09475 | -
(3R)-3-Hydroxypalmitoyl-[acyl-carrier-protein] hydro-lyase | HMA ⇌ H2O + (2E)-Tetradecenoyl-[acp] | cytosol | 4.2.1.59, 4.2.1.58, 4.2.1.60, 4.2.1.61 | KDHFCO_02870 or KDHFCO_09235 or KDHFCO_09475 | -
Tetradecanoyl-[acyl-carrier protein]:malonyl-CoA C-acyltransferase(decarboxylating, oxoacyl- and enoyl-reducing) | H+ + NADH + (2E)-Tetradecenoyl-[acp] → NAD + Myristoyl-ACP | cytosol | 1.3.1.9 | KDHFCO_02875 or KDHFCO_09475 | -
Tetradecanoyl-[acyl-carrier protein]:malonyl-[acyl-carrier-protein] C-acyltransferase (decarboxylating) | H+ + Myristoyl-ACP + Malonyl-acyl-carrierprotein- → CO2 + 3-oxohexadecanoyl-acp + ACP | cytosol | 2.3.1.180 | KDHFCO_09245 or KDHFCO_09265 or KDHFCO_09475 | -
acyl-[acyl-carrier-protein]:NAD+ oxidoreductase | H+ + NADH + trans-2,3-Dehydroacyl-[acyl-carrier protein] → NAD + Acyl-[acyl-carrier protein] | cytosol | 1.3.1.9 | KDHFCO_02875 | -
(3R)-3-Hydroxypalmitoyl-[acyl-carrier protein] hydro-lyase | R-3-hydroxypalmitoyl-acyl-carrierprotein- ⇌ H2O + 2-Hexadecenoyl-[acyl-carrier protein] | cytosol | 4.2.1.59, 4.2.1.58, 4.2.1.60, 4.2.1.61 | KDHFCO_02870 or KDHFCO_09235 | -
rxn07579 | H+ + NADH + (2E)-Octadecenoyl-[acp] → NAD + Stearoyl-[acyl-carrier protein] | cytosol | 1.3.1.9 | KDHFCO_02875 | -
3-hydroxyacyl-[acyl-carrier-protein] dehydratase (n-C12:1) | (R)-3-hydroxy-cis-dodec-5-enoyl-[acyl-carrier protein] → H2O + trans-3-cis-5-dodecenoyl-[acyl-carrier protein] | cytosol | 4.2.1.59, 4.2.1.58, 4.2.1.60, 4.2.1.61 | KDHFCO_02870 or KDHFCO_09235 | -
enoyl-[acyl-carrier-protein] reductase (NADH) (n-C12:1) | H+ + NADH + trans-3-cis-5-dodecenoyl-[acyl-carrier protein] ⇌ NAD + cis-dodec-5-enoyl-[acyl-carrier protein] | cytosol | 1.3.1.9 | KDHFCO_02875 | -
3-oxoacyl-[acyl-carrier-protein] synthase (n-C14:1) | H+ + Malonyl-acyl-carrierprotein- + cis-dodec-5-enoyl-[acyl-carrier protein] → CO2 + ACP + 3-oxo-cis-myristol-7-eoyl-[acyl-carrier protein] | cytosol | 2.3.1.179, 2.3.1.41 | KDHFCO_09245 | -
3-hydroxyacyl-[acyl-carrier-protein] dehydratase (n-C14:1) | (R)-3-hydroxy-cis-myristol-7-eoyl-[acyl-carrier protein] → H2O + trans-3-cis-7-myristoleoyl-[acyl-carrier protein] | cytosol | 4.2.1.59, 4.2.1.58, 4.2.1.60, 4.2.1.61 | KDHFCO_02870 or KDHFCO_09235 | -
enoyl-[acyl-carrier-protein] reductase (NADH) (n-C14:1) | H+ + NADH + trans-3-cis-7-myristoleoyl-[acyl-carrier protein] ⇌ NAD + Tetradecenoyl-ACP | cytosol | 1.3.1.9 | KDHFCO_02875 | -
3-oxoacyl-[acyl-carrier-protein] synthase (n-C16:1) | H+ + Malonyl-acyl-carrierprotein- + Tetradecenoyl-ACP → CO2 + ACP + 3-oxo-cis-palm-9-eoyl-[acyl-carrier protein] | cytosol | 2.3.1.179, 2.3.1.41 | KDHFCO_09245 | -
3-hydroxyacyl-[acyl-carrier-protein] dehydratase (n-C16:1) | (R)-3-hydroxy-cis-palm-9-eoyl-[acyl-carrier protein] → H2O + trans-3-cis-9-palmitoleoyl-[acyl-carrier protein] | cytosol | 4.2.1.59, 4.2.1.58, 4.2.1.60, 4.2.1.61 | KDHFCO_02870 or KDHFCO_09235 | -
enoyl-[acyl-carrier-protein] reductase (NADH) (n-C16:1) | H+ + NADH + trans-3-cis-9-palmitoleoyl-[acyl-carrier protein] ⇌ NAD + Hexadecenoyl-ACP | cytosol | 1.3.1.9 | KDHFCO_02875 | -
3-oxoacyl-[acyl-carrier-protein] synthase (n-C18:1) | H+ + Malonyl-acyl-carrierprotein- + Hexadecenoyl-ACP → CO2 + ACP + 3-oxo-cis-vacc-11-enoyl-[acyl-carrier protein] | cytosol | 2.3.1.179, 2.3.1.41 | KDHFCO_09245 | -
3-hydroxyacyl-[acyl-carrier-protein] dehydratase (n-C18:0) | R-3-Hydroxyoctadecanoyl-acyl-carrierprotein- → H2O + trans-octadec-2-enoyl-[acyl-carrier protein] | cytosol | 4.2.1.59, 4.2.1.58, 4.2.1.60, 4.2.1.61 | KDHFCO_02870 or KDHFCO_09235 | -
3-hydroxyacyl-[acyl-carrier-protein] dehydratase (n-C18:1) | (R)-3-hydroxy-cis-vacc-11-enoyl-[acyl-carrier protein] → H2O + trans-3-cis-11-vacceoyl-[acyl-carrier protein] | cytosol | 4.2.1.59, 4.2.1.58, 4.2.1.60, 4.2.1.61 | KDHFCO_02870 or KDHFCO_09235 | -
enoyl-[acyl-carrier-protein] reductase (NADH) (n-C18:1) | H+ + NADH + trans-3-cis-11-vacceoyl-[acyl-carrier protein] ⇌ NAD + Octadecenoyl-ACP | cytosol | 1.3.1.9 | KDHFCO_02875 | -
3-oxoacyl-[acyl-carrier-protein] synthase (n-C12:1) | H+ + Malonyl-acyl-carrierprotein- + cis-dec-3-enoyl-[acyl-carrier protein] → CO2 + ACP + 3-oxo-cis-dodec-5-enoyl-[acyl-carrier protein] | cytosol | 2.3.1.179, 2.3.1.41 | KDHFCO_09245 | -
b-ketoacyl synthetase (Iso-C14:0) | 12 H+ + 8 NADPH + 4 Malonyl-acyl-carrierprotein- + Iso-C6:0 ACP → 4 H2O + 4 CO2 + 8 NADP + 4 ACP + Iso-C14:0 ACP | cytosol | 2.3.1.179, 2.3.1.41 | KDHFCO_09245 | -
b-ketoacyl synthetase (Iso-C15:0) | 12 H+ + 8 NADPH + 4 Malonyl-acyl-carrierprotein- + Iso-C7:0 ACP → 4 H2O + 4 CO2 + 8 NADP + 4 ACP + iso-C15:0 ACP | cytosol | 2.3.1.179, 2.3.1.41 | KDHFCO_09245 | -
b-ketoacyl synthetase (C15:0) | 15 H+ + 10 NADPH + 5 Malonyl-acyl-carrierprotein- + Fatty Acid (n-C5:0 ACP) → 5 H2O + 5 CO2 + 10 NADP + 5 ACP + pentadecanoyl-ACP (n-C15:0ACP) | cytosol | 2.3.1.179, 2.3.1.41 | KDHFCO_09245 | -
b-ketoacyl synthetase (Iso-C16:0) | 15 H+ + 10 NADPH + 5 Malonyl-acyl-carrierprotein- + Iso-C6:0 ACP → 5 H2O + 5 CO2 + 10 NADP + 5 ACP + Iso-C16:0 ACP | cytosol | 2.3.1.179, 2.3.1.41 | KDHFCO_09245 | -
b-ketoacyl synthetase (C17:0) | 18 H+ + 12 NADPH + 6 Malonyl-acyl-carrierprotein- + Fatty Acid (n-C5:0 ACP) → 6 H2O + 6 CO2 + 12 NADP + 6 ACP + heptadecanoyl-ACP (n-C17:0ACP) | cytosol | 2.3.1.179, 2.3.1.41 | KDHFCO_09245 | -
MALONYL-ACPDECARBOX-RXN | H+ + Malonyl-acyl-carrierprotein- → CO2 + Acetyl-ACP | cytosol | 2.3.1.179, 2.3.1.41 | KDHFCO_09245 | -
Acyl-[acyl-carrier-protein]:malonyl-[acyl-carrier-protein] C-acyltransferase (decarboxylating) | H+ + Malonyl-acyl-carrierprotein- + Acetyl-ACP → CO2 + Acetoacetyl-ACP + ACP | cytosol | 2.3.1.180 | KDHFCO_09245 or KDHFCO_09265 or KDHFCO_09475 | -

Subsystem: palmitate biosynthesis II (type II fatty acid synthase)